SRR9206390.asm1 (Gibbons-Lab/2021_microbiome_course_data): Other Amino Acid Metabolism
Organism: an organism or community that the file does not name
3 reactions and 3 genes.
The model file names no subsystems; reactions are grouped by the subsystem or pathway that their identifiers have in BiGG, VMH, KEGG or MetaCyc, so a group may be only a fragment of its pathway.

reaction | equation | compartment | EC | gene rule | PMID
AMID4: Amidase | Acetamide + H2O → Acetate + Ammonium | cytosol | 3.5.1.4 | k141_21_103 | -
CHOLD: Choline dehydrogenase | Choline + NAD+ → Betaine aldehyde + H+ + NADH | cytosol | 1.1.1.1 | k141_25_21 or k141_36_14 | -
NH4OHDs: NH4OH dissociation | H+ + Ammonium hydroxide ⇌ H2O + Ammonium | cytosol | - | - | -

Genes: k141_21_103, k141_25_21, k141_36_14